One subsystem of Path2Models BMID000000142581, a genome-scale metabolic model of Listeria monocytogenes SLCC2372: 21 reactions and 12 genes.
The model assigns no subsystems; reactions are grouped by the KEGG pathway of their KEGG reaction, so a group may be only a fragment of its pathway. Arrows are two-way because the pipeline did not curate directions.

1. 5,10-Methylenetetrahydrofolate:dUMP C-methyltransferase, EC 2.1.1.45
   (6R)-5,10-methylenetetrahydrofolate + dUMP ⇌ dTMP + dihydrofolate(2-)  (intracellular)
   Genes: LMOSLCC2372_1941

2. 5,6,7,8-tetrahydrofolate:NAD+ oxidoreductase, EC 1.5.1.3
   H(+) + NADH(2-) + dihydrofolate(2-) ⇌ (6S)-5,6,7,8-tetrahydrofolate + NAD(+)  (intracellular)
   Genes: LMOSLCC2372_1940

3. dihydrofolate:NAD+ oxidoreductase, EC 1.5.1.3
   H(+) + NADH(2-) + folate ⇌ dihydrofolate(2-) + NAD(+)  (intracellular)
   Genes: LMOSLCC2372_1940

4. 5,6,7,8-tetrahydrofolate:NADP+ oxidoreductase, EC 1.5.1.3
   H(+) + dihydrofolate(2-) + NADPH ⇌ NADP(+) + (6S)-5,6,7,8-tetrahydrofolate  (intracellular)
   Genes: LMOSLCC2372_1940

5. dihydrofolate:NADP+ oxidoreductase, EC 1.5.1.3
   H(+) + NADPH + folate ⇌ dihydrofolate(2-) + NADP(+)  (intracellular)
   Genes: LMOSLCC2372_1940

6. 5,10-methylenetetrahydrofolate:NADP+ oxidoreductase, EC 1.5.1.5
   (6R)-5,10-methylenetetrahydrofolate + NADP(+) ⇌ (6R)-5,10-methenyltetrahydrofolate + NADPH  (intracellular)
   Genes: LMOSLCC2372_1421

7. R04326, EC 2.1.2.2
   H2O + N(1)-(5-phospho-D-ribosyl)glycinamide(1-) + (6R)-5,10-methenyltetrahydrofolate ⇌ 2 H(+) + N(2)-formyl-N(1)-(5-phospho-D-ribosyl)glycinamide(2-) + (6S)-5,6,7,8-tetrahydrofolate  (intracellular)
   Genes: LMOSLCC2372_1832

8. 10-Formyltetrahydrofolate:5'-phosphoribosylglycinamide formyltransferase, EC 2.1.2.2
   H(+) + N(2)-formyl-N(1)-(5-phospho-D-ribosyl)glycinamide(2-) + (6S)-5,6,7,8-tetrahydrofolate ⇌ 10-formyltetrahydrofolate(2-) + N(1)-(5-phospho-D-ribosyl)glycinamide(1-)  (intracellular)
   Genes: LMOSLCC2372_1832 or LMOSLCC2372_1831 or LMOSLCC2372_1943

9. 10-Formyltetrahydrofolate:5'-phosphoribosyl-5-amino-4-imidazolecarboxamide formyltransferase, EC 2.1.2.3
   10-formyltetrahydrofolate(2-) + 5-amino-1-(5-phospho-D-ribosyl)imidazole-4-carboxamide(2-) ⇌ 5-formamido-1-(5-phospho-D-ribosyl)imidazole-4-carboxamide(2-) + (6S)-5,6,7,8-tetrahydrofolate  (intracellular)
   Genes: LMOSLCC2372_1831 or LMOSLCC2372_1832 or LMOSLCC2372_1943

10. 5,10-Methylenetetrahydrofolate:glycine hydroxymethyltransferase, EC 2.1.2.1
   (6R)-5,10-methylenetetrahydrofolate + H2O + glycine ⇌ L-serine + (6S)-5,6,7,8-tetrahydrofolate  (intracellular)
   Genes: LMOSLCC2372_2602 or LMOSLCC2372_1409

11. S-aminomethyldihydrolipoylprotein:(6S)-tetrahydrofolate aminomethyltransferase (ammonia-forming), EC 2.1.2.10
   NH4(+) + dihydrolipoylprotein + (6R)-5,10-methylenetetrahydrofolate ⇌ (6S)-5,6,7,8-tetrahydrofolate + S(8)-aminomethyldihydrolipoylprotein  (intracellular)
   Genes: LMOSLCC2372_1409 or LMOSLCC2372_2602

12. 10-Formyltetrahydrofolate:L-methionyl-tRNA N-formyltransferase, EC 2.1.2.9
   (6S)-5,6,7,8-tetrahydrofolate + N-formylmethionyl-tRNA(fMet) ⇌ 10-formyltetrahydrofolate(2-) + Met-tRNA(Met)  (intracellular)
   Genes: LMOSLCC2372_1889

13. 5,10-Methenyltetrahydrofolate 5-hydrolase (decyclizing), EC 3.5.4.9, 6.3.4.3
   H2O + (6R)-5,10-methenyltetrahydrofolate ⇌ H(+) + 10-formyltetrahydrofolate(2-)  (intracellular)
   Genes: LMOSLCC2372_1421

14. Formate:tetrahydrofolate ligase (ADP-forming), EC 3.5.4.9, 6.3.4.3
   ATP + formate + (6S)-5,6,7,8-tetrahydrofolate ⇌ 10-formyltetrahydrofolate(2-) + ADP + phosphate  (intracellular)
   Genes: LMOSLCC2372_1943 or LMOSLCC2372_1831 or LMOSLCC2372_1832

15. 5,6,7,8-tetrahydrofolate:NAD+ oxidoreductase, EC 1.5.1.3
   2 H(+) + 2 NADH(2-) + folate ⇌ (6S)-5,6,7,8-tetrahydrofolate + 2 NAD(+)  (intracellular)
   Genes: LMOSLCC2372_1940

16. 5,10-methylenetetrahydrofolate:NAD+ oxidoreductase, EC 1.5.1.15, 1.5.1.5
   (6R)-5,10-methylenetetrahydrofolate + NAD(+) ⇌ NADH(2-) + (6R)-5,10-methenyltetrahydrofolate  (intracellular)
   Genes: LMOSLCC2372_1421

17. 5-Formyltetrahydrofolate cyclo-ligase (ADP-forming), EC 6.3.3.2
   H(+) + ATP + 5-Formyltetrahydrofolate ⇌ H(+) + (6R)-5,10-methenyltetrahydrofolate + ADP + phosphate  (intracellular)
   Genes: LMOSLCC2372_1397

18. S-Aminomethyldihydrolipoylprotein:(6S)-tetrahydrofolate aminomethyltransferase (ammonia-forming), EC 2.1.2.10
   H2O + (6R)-5,10-methenyltetrahydrofolate ⇌ H(+) + 5-Formyltetrahydrofolate  (intracellular)
   Genes: LMOSLCC2372_1409

19. 5,6,7,8-tetrahydrofolate:NADP+ oxidoreductase, EC 1.5.1.3
   2 H(+) + 2 NADPH + folate ⇌ 2 NADP(+) + (6S)-5,6,7,8-tetrahydrofolate  (intracellular)
   Genes: LMOSLCC2372_1940

20. 5-Methyltetrahydrofolate:L-homocysteine S-methyltransferase, EC 2.1.1.13, 2.1.1.14
   L-methionine zwitterion + (6S)-5,6,7,8-tetrahydrofolate ⇌ homocysteine zwitterion + 5-methyltetrahydrofolate(2-)  (intracellular)
   Genes: LMOSLCC2372_1743 or LMOSLCC2372_1746

21. 5,10-Methylenetetrahydrofolate:D-alanine 2-hydroxymethyltransferase, EC 2.1.2.7
   D-alanine zwitterion + (6R)-5,10-methylenetetrahydrofolate + H2O ⇌ 2-methylserine zwitterion + (6S)-5,6,7,8-tetrahydrofolate  (intracellular)
   Genes: LMOSLCC2372_1409 or LMOSLCC2372_2602

Genes: LMOSLCC2372_1832, LMOSLCC2372_1831, LMOSLCC2372_1943, LMOSLCC2372_1941, LMOSLCC2372_2602, LMOSLCC2372_1409, LMOSLCC2372_1940, LMOSLCC2372_1421, LMOSLCC2372_1397, LMOSLCC2372_1889, LMOSLCC2372_1743, LMOSLCC2372_1746

Subsystem: One carbon pool by folate